# Pentose and glucuronate interconversions - Aeromonas sp. ASNIH3
KEGG pathway aea00040
Organism: Aeromonas sp. ASNIH3 (Prokaryotes > Bacteria > other Gammaproteobacteria > Aeromonas)
Derived from the reference map by orthology, which does not show that the pathway is active here.
Class: Metabolism > Carbohydrate metabolism

Reactions:
- UDP-glucose <=> UDP-glucuronate. UDP-glucose + H2O + 2 NAD+ <=> UDP-glucuronate + 2 NADH + 2 H+ (R00286, EC 1.1.1.22). Catalysed by UDPglucose 6-dehydrogenase: C2U39_14400, C2U39_17695.
- D-Glucose 1-phosphate => UDP-glucose. UTP + D-Glucose 1-phosphate <=> Diphosphate + UDP-glucose (R00289, EC 2.7.7.9). Catalysed by UTP--glucose-1-phosphate uridylyltransferase: galU (C2U39_04235).
- D-Xylose => D-Xylonolactone. D-Xylose + NADP+ <=> D-Xylonolactone + NADPH + H+ (R01430, EC 1.1.1.179). Catalysed by dihydrodiol dehydrogenase / D-xylose 1-dehydrogenase (NADP): C2U39_10065.
- D-Ribulose 5-phosphate <=> D-Xylulose 5-phosphate (R01529, EC 5.1.3.1). Catalysed by ribulose-phosphate 3-epimerase: C2U39_05860.
